Arginine and proline metabolism in Ehrlichia chaffeensis str. Liberty
Subsystem of 1249653.3 (emmamglass/Bacterial_Pathogens_GENRE_Database), a genome-scale metabolic model of Ehrlichia chaffeensis str. Liberty. It holds 15 reactions and 9 genes.
The model file names no subsystems; reactions are grouped by the subsystem or pathway that their identifiers have in BiGG, VMH, KEGG or MetaCyc, so a group may be only a fragment of its pathway.
Identifiers like ech:ECH_0886 are KEGG genes, often of other species, which seem to stand in for this genome's matching genes.

- 2-Oxoglutarate + N-Acetylornithine ⇌ L-Glutamate + 2-Acetamido-5-oxopentanoate in the cytosol. 2-N-acetyl-L-ornithine:2-oxoglutarate 5-aminotransferase (EC 2.6.1.11), encoded by ech:ECH_0886.
- L-Glutamate + N-Acetylornithine ⇌ Ornithine + N-Acetyl-L-glutamate in the cytosol. 2-N-acetyl-L-ornithine:L-glutamate N-acetyltransferase (EC 2.3.1.35), encoded by ech:ECH_0676.
- Ornithine + Carbamoylphosphate → Phosphate + H+ + Citrulline in the cytosol. Carbamoyl-phosphate:L-ornithine carbamoyltransferase (EC 2.1.3.3), encoded by ech:ECH_0077.
- ATP + N-Acetyl-L-glutamate ⇌ n-acetylglutamyl-phosphate + ADP in the cytosol. ACETYLGLUTKIN-RXN (EC 2.7.2.8), encoded by ech:ECH_0594.
- NADPH + H+ + n-acetylglutamyl-phosphate ⇌ NADP + Phosphate + 2-Acetamido-5-oxopentanoate in the cytosol. N-Acetyl-G-Glutamyl-Phosphate Reductase, Irreversible, Mitochondrial (EC 1.2.1.38), encoded by ech:ECH_1017.
- Acetyl-CoA + L-Glutamate → CoA + H+ + N-Acetyl-L-glutamate in the cytosol. Amino-Acid N-Acetyltransferase (EC 2.3.1.1), encoded by ech:ECH_0676.
- (2S,4R)-2-amino-4-hydroxypentanedioate + 2-Oxoglutarate ⇌ (2R)-2-hydroxy-4-oxopentanedioate + L-Glutamate in the cytosol. L-erythro-4-Hydroxyglutamate:2-oxoglutarate aminotransferase (EC 2.6.1.1, 2.6.1.23), encoded by ech:ECH_0732.
- L-Glutamate5-semialdehyde + H2O + NAD ⇌ NADH + L-Glutamate + 2 H+ in the cytosol. L-Glutamate 5-semialdehyde:NAD+ oxidoreductase (EC 1.2.1.88, 1.5.1.12), encoded by echl:ECHLIB_0466.
- 4-Guanidinobutanamide + H2O → 4-Guanidinobutanoate + NH3 in the cytosol. 4-Guanidinobutanamide amidohydrolase (EC 3.5.1.4), encoded by lagg:B0E33_10030.
- NADP + L-Proline ⇌ 1-Pyrroline-5-carboxylate + NADPH + 2 H+ in the cytosol. 1-pyrroline-5-carboxylate reductase (EC 1.5.1.2), encoded by ech:ECH_0013.
- NAD + L-Proline ⇌ NADH + 2 H+ + 1-Pyrroline-5-carboxylate in the cytosol. 1-pyrroline-5-carboxylate reductase (EC 1.5.1.2), encoded by ech:ECH_0013.
- L-Proline + A ⇌ 1-Pyrroline-5-carboxylate + AH2 in the cytosol. L-proline:(acceptor) oxidoreductase (EC 1.5.99.8), encoded by echl:ECHLIB_0466.
- trans-4-Hydroxy-L-proline + NAD ⇌ 3-Hydroxy-L-1-pyrroline-5-carboxylate + NADH + 2 H+ in the cytosol. HPROa (EC 1.5.1.2), encoded by ech:ECH_0013.
- NADP + trans-4-Hydroxy-L-proline ⇌ NADPH + 2 H+ + 3-Hydroxy-L-1-pyrroline-5-carboxylate in the cytosol. L-hydroxyproline dehydrogenase (NADP) (EC 1.5.1.2), encoded by ech:ECH_0013.
- 4-Hydroxy-L-glutamate + NADH + 2 H+ ⇌ L-4-Hydroxyglutamatesemialdehyde + H2O + NAD in the cytosol. L-erythro-4-Hydroxyglutamate:NAD+ oxidoreductase (EC 1.5.1.12, 1.5.99.8), encoded by echl:ECHLIB_0466.

Genes: ech:ECH_0886, ech:ECH_0676, lagg:B0E33_10030, ech:ECH_0013, ech:ECH_0594, ech:ECH_0732, echl:ECHLIB_0466, ech:ECH_1017, ech:ECH_0077